One subsystem of MAG1 (Sahak212/metabolic_models), a genome-scale metabolic model of an organism or community that the file does not name: 5 reactions and 3 genes.

1. L-Aspartic acid:oxygen oxidoreductase (deaminating), EC 1.4.3.16
   H2O + O2 + L-Aspartate => NH3 + Oxaloacetate + H2O2  (cytosol)
   Genes: gnl_Prokka_MAG1_2_692716_694260
   KEGG R00357; MetaNetX MNXR96088

2. L-aspartate:oxygen oxidoreductase, EC 1.4.3.16
   O2 + L-Aspartate => H+ + H2O2 + Iminoaspartate  (cytosol)
   Genes: gnl_Prokka_MAG1_2_692716_694260
   KEGG R00481; MetaNetX MNXR96094

3. glycerone phosphate:iminosuccinate alkyltransferase (cyclizing), EC 2.5.1.72
   Iminoaspartate + Glycerone-phosphate => 2 H2O + Phosphate + Quinolinate  (cytosol)
   Genes: gnl_Prokka_MAG1_2_321117_321962
   KEGG R04292; MetaNetX MNXR103400

4. Nicotinate-nucleotide:pyrophosphate phosphoribosyltransferase (carboxylating), EC 2.4.2.19
   H+ + PRPP + Quinolinate => CO2 + PPi + Nicotinate ribonucleotide  (cytosol)
   Genes: gnl_Prokka_MAG1_2_322029_322811
   KEGG R03348; MetaNetX MNXR101980

5. L-aspartate : fumarate oxidoreductase (deaminating), EC 1.4.3.16
   L-Aspartate + Fumarate => H+ + Succinate + Iminoaspartate  (cytosol)
   Genes: gnl_Prokka_MAG1_2_692716_694260

Subsystem: nicotine biosynthesis